IAI1 (PaulineGHG/aucomana): Reactions with no subsystem (part 3 of 5)
Organism: an organism or community that the file does not name
819 reactions and 839 genes.

reaction | equation | compartment | EC | gene rule | PMID
TRNA-NUCLEOTIDYLTRANSFERASE-RXN: ribonuclease PH | a ribonucleic acid + phosphate <=> a ribonucleic acid + a nucleoside diphosphate | cytosol | - | ECIAI1_3814 | -
DNA-DIRECTED-RNA-POLYMERASE-RXN: RNA polymerase, alpha subunit | a nucleoside triphosphate + a ribonucleic acid <=> diphosphate + a ribonucleic acid | cytosol | - | (ECIAI1_3821) or (ECIAI1_4277) or (ECIAI1_4084) or (ECIAI1_3670) or (ECIAI1_4201) or (ECIAI1_4202) or (ECIAI1_3445) or (ECIAI1_4337) | -
POLYNUCLEOTIDE-ADENYLYLTRANSFERASE-RXN: poly(A) polymerase I | ATP + a ribonucleic acid => diphosphate + a ribonucleic acid | cytosol | - | ECIAI1_0141 | -
RXN0-4223 | a ribonucleic acid + H2O => a nucleoside 5'-monophosphate | cytosol | - | ECIAI1_1704 | -
NUCLEOTIDE-PYROPHOSPHATASE-RXN: nucleoside triphosphate pyrophosphohydrolase | a nucleoside triphosphate + H2O => a nucleoside 5'-monophosphate + diphosphate + H+ | cytosol | - | ECIAI1_2889 | -
OXALOACETATE-TAUTOMERASE-RXN: fumarate hydratase (fumarase A), aerobic Class I | enol-oxaloacetate => oxaloacetate | cytosol | - | ECIAI1_1663 | -
PENICILLIN-AMIDASE-RXN: Penicillin G acylase precursor | a penicillin + H2O => 6-aminopenicillanate + a carboxylate | cytosol | - | (ECIAI1_4566) or (ECIAI1_4561) | -
PEPTIDYLPROLYL-ISOMERASE-RXN: peptidyl-prolyl cis/trans isomerase (trigger factor) | a [protein]-L-proline (ω = 180) <=> a [protein]-L-proline (ω = 0) | cytosol | - | (ECIAI1_0029) or (ECIAI1_3962) or (ECIAI1_0527) or (ECIAI1_0440) or (ECIAI1_4441) or (ECIAI1_3485) or (ECIAI1_0445) or (ECIAI1_3502) or (ECIAI1_3483) or (ECIAI1_0055) | -
PEROXID-RXN: thiol peroxidase, thioredoxin-dependent | 2 a phenolic donor + hydrogen peroxide => 2 a phenoxyl radical of a phenolic donor + 2 H2O | cytosol | - | (ECIAI1_2531) or (ECIAI1_4151) | -
PHENYLPYRUVATE-TAUTOMERASE-RXN: Phenylpyruvate keto-enol-isomerase | 3-phenyl-2-oxopropanoate <=> enol-phenylpyruvate | cytosol | - | - | -
PSERPHOSPHA-RXN: 3-phosphoserine phosphatase | L(or D)-O-phosphoserine + H2O + H+ => serine + phosphate | cytosol | - | (ECIAI1_2530) or (ECIAI1_4611) or (ECIAI1_3875) | -
PURINE-NUCLEOSIDASE-RXN: ANase | H2O + a purine ribonucleoside => D-ribofuranose + a purine base | cytosol | - | (ECIAI1_0031) or (ECIAI1_2242) | -
RXN-14882 | aldehydo-D-ribose <=> D-ribofuranose | cytosol | - | - | -
PYRAZIN-RXN: putative synthetase/amidase | pyrazinamide + H2O => ammonium + pyrazine-2-carboxylate | cytosol | - | (ECIAI1_0609) or (ECIAI1_1831) or (ECIAI1_4419) | -
PYRROLINECARBDEHYDROG-RXN: 1-pyrroline-5-carboxylate dehydrogenase | (S)-1-pyrroline-5-carboxylate + 2 H2O + NAD+ => H+ + L-glutamate + NADH | cytosol | - | ECIAI1_1059 | -
QOR-RXN: quinone oxidoreductase, NADPH-dependent | H+ + NADPH + 2 a quinone => NADP+ + 2 a semiquinone | cytosol | - | ECIAI1_4282 | -
R303-RXN: nitroreductase A, NADPH-dependent, FMN-dependent | a C-nitro compound + 2 NADPH + 2 H+ => a hydroxylamino group-containing compound + 2 NADP+ + H2O | cytosol | - | ECIAI1_0890 | -
R4-RXN | an organic hydroperoxide + NADH + H+ => an alcohol + H2O + NAD+ | cytosol | - | (ECIAI1_0591) or (ECIAI1_0590) | -
RIBONUCLEOSIDE-DIP-REDUCTI-RXN: ribonucleoside diphosphate reductase 1 | a reduced thioredoxin + a ribonucleoside diphosphate => a 2'-deoxyribonucleoside 5'-diphosphate + an oxidized thioredoxin + H2O | cytosol | - | (ECIAI1_2772) or (ECIAI1_2313) or (ECIAI1_2312) or (ECIAI1_2771) or (ECIAI1_2893) | -
RIBOSYLPYRIMIDINE-NUCLEOSIDASE-RXN: ribonucleoside hydrolase 2 | a pyrimidine nucleoside + H2O + H+ => a pyrimidine base + D-ribofuranose | cytosol | - | ECIAI1_2242 | -
RIBULOKIN-RXN: L-ribulokinase | ATP + ribulose <=> ADP + L(or D)-ribulose 5-phosphate + H+ | cytosol | - | ECIAI1_0063 | -
RXN-10674: holo-[acyl-carrier-protein] synthase 1 | an apo-AsbD acyl-carrier protein + coenzyme A <=> adenosine 3',5'-bisphosphate + a holo-[AsbD acyl-carrier protein] + H+ | cytosol | - | (ECIAI1_2674) or (ECIAI1_3622) | -
325-BISPHOSPHATE-NUCLEOTIDASE-RXN: PAPS (adenosine 3'-phosphate 5'-phosphosulfate) 3'(2'),5'-bisphosphate nucleotidase | adenosine 3',5'-bisphosphate + H2O => phosphate + AMP | cytosol | - | ECIAI1_4448 | -
RXN-10994: holo-[acyl-carrier-protein] synthase 1 | an apo-[VibB aryl-carrier protein] + coenzyme A <=> a holo-[VibB aryl-carrier protein] + adenosine 3',5'-bisphosphate + H+ | cytosol | - | (ECIAI1_2674) or (ECIAI1_3622) or (ECIAI1_3892) | -
RXN-19448: 2,3-dihydroxybenzoate-AMP ligase component of enterobactin synthase multienzyme complex | 2,3-dihydroxybenzoate + a holo-[VibB aryl-carrier protein] + ATP => a 2,3-dihydroxybenzoyl-[VibB] + AMP + diphosphate | cytosol | - | ECIAI1_0578 | -
RXN-10857: D-erythro-7,8-dihydroneopterin triphosphate 2'-epimerase and dihydroneopterin aldolase | 7,8-dihydromonapterin => glycolaldehyde + 6-(hydroxymethyl)-7,8-dihydropterin | cytosol | - | (ECIAI1_3206) or (ECIAI1_2379) | -
RXN-10949: glucose-1-phosphatase/inositol phosphatase | a myo-inositol monophosphate + H2O => myo-inositol + phosphate | cytosol | - | (ECIAI1_1046) or (ECIAI1_2585) | -
RXN-10953: glucose-1-phosphatase/inositol phosphatase | 1D-myo-inositol 5-monophosphate + H2O => myo-inositol + phosphate | cytosol | - | (ECIAI1_1046) or (ECIAI1_2585) | -
RXN-10954: glucose-1-phosphatase/inositol phosphatase | 1D-myo-inositol 6-monophosphate + H2O => myo-inositol + phosphate | cytosol | - | (ECIAI1_1046) or (ECIAI1_2585) | -
RXN-11046: 2-demethylmenaquinone methyltransferase | S-adenosyl-L-methionine + a 2-demethylmenaquinol => a menaquinol + S-adenosyl-L-homocysteine + H+ | cytosol | - | ECIAI1_4028 | -
RXN-20993: cytochrome bd-II oxidase | 2 a menaquinol [cytosol] + 4 H+ [cytosol] + dioxygen [cytosol] => 2 a menaquinone [cytosol] + 4 H+ [extracellular] + 2 H2O [cytosol] | several | - | (ECIAI1_1020) or (ECIAI1_1019) | -
RXN-20991 | a menaquinone + NADH + H+ => NAD+ + a menaquinol | cytosol | - | (ECIAI1_2362) or (ECIAI1_2357) or (ECIAI1_2360) or (ECIAI1_2350) or (ECIAI1_2359) or (ECIAI1_2356) or (ECIAI1_2351) or (ECIAI1_2353) or (ECIAI1_2358) or (ECIAI1_2355) or (ECIAI1_2354) or (ECIAI1_2361) or (ECIAI1_2352) | -
RXN0-7123: RXN0-5388 | a menaquinone + NADH + H+ => NAD+ + a menaquinol | cytosol | - | (ECIAI1_2362) or (ECIAI1_2357) or (ECIAI1_2360) or (ECIAI1_2350) or (ECIAI1_2359) or (ECIAI1_2356) or (ECIAI1_2351) or (ECIAI1_2353) or (ECIAI1_2358) or (ECIAI1_2355) or (ECIAI1_2354) or (ECIAI1_2361) or (ECIAI1_2352) | -
RXN-11109: RNA helicase | wound RNA + ATP + H2O => an unwound RNA + ADP + phosphate + H+ | cytosol | - | (ECIAI1_0833) or (ECIAI1_3966) or (ECIAI1_2690) or (ECIAI1_0059) or (ECIAI1_3312) or (ECIAI1_0146) or (ECIAI1_1373) | -
RXN-11135: ATP-dependent DNA helicase | H2O + a supercoiled duplex DNA + ATP => ADP + phosphate + H+ + 2 a single stranded DNA | cytosol | - | (ECIAI1_4004) or (ECIAI1_4016) or (ECIAI1_3824) or (ECIAI1_3964) or (ECIAI1_1003) or (ECIAI1_0837) | -
3.1.11.6-RXN: exonuclease VII, large subunit | a single stranded DNA + H2O => a ribonucleoside 5'-monophosphate + a single-stranded oligodeoxyribonucleotide | cytosol | - | (ECIAI1_2561) or (ECIAI1_0422) | -
5-NUCLEOTID-RXN: Adenosine 5'-monophosphate phosphohydrolase | a ribonucleoside 5'-monophosphate + H2O => a ribonucleoside + phosphate | cytosol | - | ECIAI1_0483 | -
3.1.21.2-RXN: endonuclease IV with intrinsic 3'-5' exonuclease activity | a single stranded DNA + H2O => a 5'-phosphooligonucleotide | cytosol | - | ECIAI1_2239 | -
RXN0-5021: DNA primase | a single stranded DNA + a ribonucleoside triphosphate => ssDNA/pppN(pN)n-1 hybrid + diphosphate | cytosol | - | ECIAI1_3214 | -
RXN-11217 | hydantoin + H2O <=> N-carbamoylglycine + H+ | cytosol | - | ECIAI1_2993 | -
RXN-11302: peptidoglycan transpeptidase (Gram-negative bacteria) | 2 a peptidoglycan dimer (meso-diaminopimelate containing) => a peptidoglycan with D,D cross-links (meso-diaminopimelate containing) + D-alanine | cytosol | - | (ECIAI1_0878) or (ECIAI1_4387) or (ECIAI1_0615) or (ECIAI1_3330) or (ECIAI1_0615 and ECIAI1_0878) or (ECIAI1_2080) | -
RXN-11313: 2-(acetylamino)-4-O-[2-(acetylamino)-2-deoxy-beta-D-glucopyranosyl]-2-deoxy-D-glucopyranose acetylhydrolase | N,N'-diacetylchitobiose + H2O => N-acetyl-β-D-glucosaminyl-(1→4)-D-glucosamine + acetate | cytosol | - | ECIAI1_1793 | -
RXN-11368: 4-hydroxybenzoate nonaprenyltransferase | an isoprenoid diphosphate + 4-Hydroxybenzoate => a 4-hydroxy-3-polyprenylbenzoate + diphosphate | cytosol | - | ECIAI1_4270 | -
RXN-15309: 3-octaprenyl-4-hydroxybenzoate decarboxylase | a 4-hydroxy-3-polyprenylbenzoate + H+ => CO2 + a 2-(all-trans-polyprenyl)phenol | cytosol | - | ECIAI1_4036 | -
RXN-18459 | a 2-(all-trans-polyprenyl)phenol + dioxygen + NADPH + H+ => a 3-(all-trans-polyprenyl)benzene-1,2-diol + H2O + NADP+ | cytosol | - | ECIAI1_4030 | -
RXN-11573: 23S rRNA m1G745 methyltransferase | S-adenosyl-L-methionine + a guanine745 in 23S rRNA => an N1-methylguanine745 in 23S rRNA + S-adenosyl-L-homocysteine + H+ | cytosol | - | ECIAI1_1892 | -
RXN-11574: 16S RNA m2G1207 methylase | S-adenosyl-L-methionine + a guanine2445 in 23S rRNA => an N2-methylguanine2445 in 23S rRNA + S-adenosyl-L-homocysteine + H+ | cytosol | - | ECIAI1_4593 | -
RXN-11576: 16S RNA m2G1207 methylase | S-adenosyl-L-methionine + a guanine1207 in 16S rRNA => S-adenosyl-L-homocysteine + an N2-methylguanine1207 in 16S rRNA + H+ | cytosol | - | ECIAI1_4593 | -
RXN-11588: 23S rRNA (Gm2251)-methyltransferase | S-adenosyl-L-methionine + guanosine2251 in 23S rRNA => 2-O-methylguanosine2251 in 23S rRNA + S-adenosyl-L-homocysteine + H+ | cytosol | - | ECIAI1_4413 | -
RXN-11591: 16S rRNA m5C967 methyltransferase, S-adenosyl-L-methionine-dependent | S-adenosyl-L-methionine + a cytosine967 in 16S rRNA => a 5-methylcytosine967 in 16S rRNA + S-adenosyl-L-homocysteine + H+ | cytosol | - | ECIAI1_3438 | -
RXN-11599: 23S rRNA m1G745 methyltransferase | S-adenosyl-L-methionine + a guanine748 in 23S rRNA => S-adenosyl-L-homocysteine + an N1-methylguanine748 in 23S rRNA + H+ | cytosol | - | ECIAI1_1892 | -
RXN-11600: 23S rRNA m(5)U747 methyltransferase | S-adenosyl-L-methionine + a uracil747 in 23S rRNA => a 5-methyluracil747 in 23S rRNA + S-adenosyl-L-homocysteine + H+ | cytosol | - | ECIAI1_0898 | -
RXN-11601: 23S rRNA (uracil-5)-methyltransferase | S-adenosyl-L-methionine + a uracil1939 in 23S rRNA => a 5-methyluracil1939 in 23S rRNA + S-adenosyl-L-homocysteine + H+ | cytosol | - | ECIAI1_2893 | -
RXN-11633: S-adenosylmethionine-6-N',N'-adenosyl (rRNA) dimethyltransferase | 4 S-adenosyl-L-methionine + adenine1518/adenine1519 in 16S rRNA => N6-dimethyladenine1518/N6-dimethyladenine1519in 16S rRNA + 4 S-adenosyl-L-homocysteine + 4 H+ | cytosol | - | ECIAI1_0053 | -
RXN-11635: 16S RNA m2G1207 methylase | S-adenosyl-L-methionine + a guanine1835 in 23S rRNA => S-adenosyl-L-homocysteine + an N2-methylguanine1835 in 23S rRNA + H+ | cytosol | - | ECIAI1_4593 | -
RXN-11638: S-adenosyl-dependent methyltransferase activity on membrane-located substrates | S-adenosyl-L-methionine + a cytidine1402 in 16S rRNA => S-adenosyl-L-homocysteine + an N4-methylcytidine1402 in 16S rRNA + H+ | cytosol | - | ECIAI1_0081 | -
RXN-11758: 2-octaprenyl-3-methyl-5-hydroxy-6-methoxy-1,4-benzoquinone methyltransferase | S-adenosyl-L-methionine + a 3-demethyubiquinol => S-adenosyl-L-homocysteine + H+ + an ubiquinol | cytosol | - | (ECIAI1_2100 and ECIAI1_2310) or (ECIAI1_4028) | -
RXN-21817: cytochrome o ubiquinol oxidase | 2 an ubiquinol [cytosol] + dioxygen [cytosol] + 8 H+ [cytosol] => 2 a ubiquinone [cytosol] + 8 H+ [extracellular] + 2 H2O [cytosol] | several | - | (ECIAI1_0433) or (ECIAI1_0431) or (ECIAI1_0434) or (ECIAI1_0432) or (ECIAI1_0435) | -
RXN-20148: putative cytochrome b561 | 2 superoxide [extracellular] + a ubiquinone [cytosol] + 2 H+ [cytosol] => 2 dioxygen [extracellular] + an ubiquinol [cytosol] | several | - | (ECIAI1_1412) or (ECIAI1_1092) | -
RXN66-550: putative oxidoreductase with FAD/NAD(P)-binding domain | a ubiquinone + a reduced electron-transfer flavoprotein => an ubiquinol + an oxidized electron-transfer flavoprotein + H+ | cytosol | - | ECIAI1_0045 | -
GLUTARYL-COA-DEHYDROGENASE-RXN: glutaryl coenzyme A dehydrogenase | glutaryl-CoA + an oxidized electron-transfer flavoprotein + 2 H+ => crotonyl-CoA + CO2 + a reduced electron-transfer flavoprotein | cytosol | - | ECIAI1_1755 | -
1.5.5.1-RXN-YEAST: putative oxidoreductase with FAD/NAD(P)-binding domain | a reduced electron-transfer flavoprotein + ubiquinone-6 => an oxidized electron-transfer flavoprotein + ubiquinol-6 + H+ | cytosol | - | ECIAI1_0045 | -
RXN1G01-39: acyl coenzyme A dehydrogenase | H+ + 8-phenyloctanoyl-CoA + an oxidized electron-transfer flavoprotein => a reduced electron-transfer flavoprotein + (2E)-phenyloct-2-enoyl-CoA | cytosol | - | ECIAI1_0261 | -
RXN-11811 | ammonia + H+ <=> ammonium | cytosol | - | - | -
RXN-11833: 16S PsiI516 synthase | a uridine516 in 16S rRNA => a 16S rRNA pseudouridine516 | cytosol | - | ECIAI1_2265 | -
RXN-11834: 23S rRNA pseudouridine2457 synthase | uridine2457 in 23S rRNA => a pseudouridine2457 in 23S rRNA | cytosol | - | (ECIAI1_1173) or (ECIAI1_4244) or (ECIAI1_2717) | -
RXN-11835: 23S rRNA pseudouridine2604 synthase | a uridine2604 in 23S rRNA => a pseudouridine2604 in 23S rRNA | cytosol | - | (ECIAI1_4244) or (ECIAI1_2717) | -
RXN-11836: 23S rRNA pseudouridine2605 synthase | uridine2605 in 23S rRNA => a pseudouridine2605 in 23S rRNA | cytosol | - | (ECIAI1_1287) or (ECIAI1_4244) or (ECIAI1_2717) or (ECIAI1_1271) | -
RXN-11837: 23S rRNA pseudouridine1911/1915/1917 synthase | a 23S rRNA uridine1911/1915/1917 => a pseudouridine1911/1915/1917 in 23S rRNA | cytosol | - | (ECIAI1_4244) or (ECIAI1_2717) | -
RXN-11838: 23S rRNA pseudouridine955/2504/2580 synthase | uridine955/2504/2580 in 23S rRNA => a pseudouridine955/2504/2580 in 23S rRNA | cytosol | - | (ECIAI1_1121) or (ECIAI1_4244) or (ECIAI1_2717) | -
RXN-11839: tRNA pseudouridine synthase | a uridine55 in tRNA => a pseudouridine55 in tRNA | cytosol | - | (ECIAI1_3316) or (ECIAI1_2900) | -
RXN-11840: tRNA pseudouridine synthase | a uridine65 in tRNA => a pseudouridine65 in tRNA | cytosol | - | (ECIAI1_3316) or (ECIAI1_2900) | -
RXN-11841: pseudoruidine synthase | a uridine13 in tRNA => a pseudouridine13 in tRNA | cytosol | - | (ECIAI1_3316) or (ECIAI1_2846) or (ECIAI1_2900) | -
RXN-11842: tRNA pseudouridine synthase | a uridine32 in tRNA => a pseudouridine32 in tRNA | cytosol | - | (ECIAI1_2900) or (ECIAI1_4244) or (ECIAI1_2717) or (ECIAI1_0058) or (ECIAI1_3316) | -
RXN-11843: 23S rRNA pseudouridine synthase | uridine746 in 23S rRNA => a pseudouridine746 in 23S rRNA | cytosol | - | (ECIAI1_4244) or (ECIAI1_1173) or (ECIAI1_0058) or (ECIAI1_2717) | -
RXN-12088: alpha-galactosidase, NAD(P)-binding | an α-D-galactoside + H2O => α-D-galactopyranose + a non galactosylated galactose acceptor | cytosol | - | (ECIAI1_1501) or (ECIAI1_4349) | -
RXN-12430: outer membrane phospholipase A | 1-palmitoyl-2-linoleoyl-phosphatidylcholine + H2O => 1-linoleoyl-sn-glycero-3-phosphocholine + palmitate + H+ | cytosol | - | ECIAI1_4014 | -
RXN-13267: acyl-[acyl-carrier-protein] synthetase  (n-C16:0) | palmitate + a soluble [acyl-carrier protein] + ATP => a palmitoyl-[acp] + AMP + diphosphate | cytosol | - | ECIAI1_2945 | -
RXN-12446: 4-hydroxyphenylacetate 3-monooxygenase small component, Flavin:NADH reductase | an oxidized flavin + NADH + H+ => a reduced flavin + NAD+ | cytosol | - | ECIAI1_4566 | -
RXN-12458: tRNA (guanine-1-)-methyltransferase | S-adenosyl-L-methionine + a guanine37 in tRNA => an N1-methylguanine37 in tRNA + S-adenosyl-L-homocysteine + H+ | cytosol | - | ECIAI1_2728 | -
RXN-12459: tRNA (guanine-1-)-methyltransferase | S-adenosyl-L-methionine + a guanine9 in tRNA => an N1-methylguanine9 in tRNA + S-adenosyl-L-homocysteine + H+ | cytosol | - | ECIAI1_2728 | -
RXN-12460: L-asparaginyl-tRNAasn hydrolase | an L-asparaginyl-[tRNAAsn] + H2O => L-asparagine + tRNAAsn + H+ | cytosol | - | (ECIAI1_1225) or (ECIAI1_1232) or (ECIAI1_0192) or (ECIAI1_0275) | -
RXN-20896: putative amino acid racemase | L-asparagine <=> D-asparagine | cytosol | - | (ECIAI1_3084) or (ECIAI1_3519) | -
RXN-12615: xanthine oxidase (superoxide-forming) | an organic molecule + H2O + 2 dioxygen => an alcohol + 2 superoxide + 2 H+ | cytosol | - | ECIAI1_3001 | -
RXN-12979: ATP:UDP-N-acetyl-D-glucosamine 3'-phosphotransferase | ATP + UDP-N-acetyl-α-D-glucosamine => ADP + UDP-N-acetyl-α-D-glucosamine 3'-phosphate + H+ | cytosol | - | ECIAI1_4248 | -
RXN-13163: 3-isopropylmalate isomerase | (2R,3S)-3-isopropylmalate <=> (2S)-2-isopropylmalate | cytosol | - | (ECIAI1_0072) or (ECIAI1_0073) | -
RXN-13313: phosphatidylglycerophosphatase A | phosphatidylglycerolphosphate (1-oleoyl, 2-palmitoyl) + H2O => 1-oleoyl-2-palmitoyl-phosphatidylglycerol + phosphate | cytosol | - | (ECIAI1_1301) or (ECIAI1_0418) or (ECIAI1_2256) | -
RXN-13329 | H+ + 2-iminoacetate + H2O => glyoxylate + ammonium | cytosol | - | - | -
RXN-13403: fused siroheme synthase 1, 3-dimethyluroporphyriongen III dehydrogenase and siroheme ferrochelatase; uroporphyrinogen methyltransferase | 2 S-adenosyl-L-methionine + uroporphyrinogen-III => 2 S-adenosyl-L-homocysteine + precorrin-2 + H+ | cytosol | - | (ECIAI1_3989) or (ECIAI1_3507) or (ECIAI1_1857) | -
RXN-13418: alkanesulfonate monooxygenase, FMNH(2)-dependent | isethionate + FMNH2 + dioxygen => glycolaldehyde + sulfite + H2O + FMN + 2 H+ | cytosol | - | ECIAI1_0976 | -
RXN-13459 | (2Z)-2-hydroxypenta-2,4-dienoate <=> (3E)-2-oxopent-3-enoate | cytosol | - | - | -
RXN-13460 | (S)-4-hydroxy-2-oxopentanoate => (2Z)-2,4-dihydroxypent-2-enoate | cytosol | - | - | -
RXN-13671: fused acetaldehyde-CoA dehydrogenase; iron-dependent alcohol dehydrogenase; pyruvate-formate lyase deactivase | coenzyme A + NAD+ + isobutanal <=> isobutanoyl-CoA + NADH + H+ | cytosol | - | (ECIAI1_0352) or (ECIAI1_1259) | -
RXN-13684: putative peptidase, para-aminobenzoyl-glutamate utilization protein | a mercapturate + H2O => an L-cysteine-S-conjugate + acetate | cytosol | - | ECIAI1_1367 | -
RXN-13854: nitrite reductase | nitrite + 3 NADH + 5 H+ => ammonium + 2 H2O + 3 NAD+ | cytosol | - | (ECIAI1_3505) or (ECIAI1_3504) | -
RXN-13889: sophorosyloxyfatty acid 6',6''-diacetate acetylesterase | a sophorosyloxyfatty acid 6',6''-diacetate + H2O => H+ + a sophorosyloxyfatty acid O(6'')-acetate + acetate | cytosol | - | ECIAI1_0479 | -
RXN-13890: acetyl esterase | a sophorosyloxyfatty acid O(6'')-acetate + H2O => a sophorosyloxyfatty acid + acetate + H+ | cytosol | - | ECIAI1_0479 | -
RXN-14047: bifunctional aconitate hydratase 2 and 2-methylisocitrate dehydratase | citrate <=> D-threo-isocitrate | cytosol | - | (ECIAI1_0116) or (ECIAI1_1299) or (ECIAI1_0741) | -
RXN-9951: isocitrate dehydrogenase (NADP+) | D-threo-isocitrate + NADP+ <=> oxalosuccinate + NADPH + H+ | cytosol | - | ECIAI1_1174 | -
RXN-8642: isocitrate dehydrogenase, specific for NADP+; e14 prophage | oxalosuccinate + H+ <=> 2-oxoglutarate + CO2 | cytosol | - | ECIAI1_1174 | -
RXN-12353: DNA oxidative demethylase | a methylated nucleobase within DNA + dioxygen + 2-oxoglutarate => a nucleobase within DNA + CO2 + formaldehyde + succinate | cytosol | - | ECIAI1_2296 | -
RXN-18737 | an N1-methyladenine in DNA + 2-oxoglutarate + dioxygen => an adenine in DNA + CO2 + formaldehyde + succinate | cytosol | - | ECIAI1_2296 | -
2.1.1.72-RXN: methyltransferase | S-adenosyl-L-methionine + an adenine in DNA => S-adenosyl-L-homocysteine + an N6-methyladenine in DNA + H+ | cytosol | - | (ECIAI1_3525) or (ECIAI1_3405) or (ECIAI1_2407) | -
RXN-18738 | an N3-methylcytosine in DNA + 2-oxoglutarate + dioxygen => a cytosine in DNA + CO2 + formaldehyde + succinate + H+ | cytosol | - | ECIAI1_2296 | -
DNA-CYTOSINE-5--METHYLTRANSFERASE-RXN: putative modification methylase NmeDIP | S-adenosyl-L-methionine + a cytosine in DNA => a 5-methylcytosine in DNA + S-adenosyl-L-homocysteine + H+ | cytosol | - | (ECIAI1_2042) or (ECIAI1_4498) or (ECIAI1_3405) | -
RXN-18739 | 1-methyl-dAMP + 2-oxoglutarate + dioxygen => dAMP + formaldehyde + succinate + CO2 | cytosol | - | ECIAI1_2296 | -
RXN0-7280 | 1-methyl-dATP + 2-oxoglutarate + dioxygen => dATP + formaldehyde + succinate + CO2 | cytosol | - | ECIAI1_2296 | -
RXN-14290 | 2 hydroxyl radical + dATP => 2-hydroxy-dATP + H2O | cytosol | - | - | -
RXN0-6957: pyrimidine (deoxy)nucleoside triphosphate pyrophosphohydrolase | 2-hydroxy-dATP + H2O => 2-hydroxy-dAMP + diphosphate + H+ | cytosol | - | ECIAI1_1820 | -
RXN0-384: dATP pyrophosphohydrolase | dATP + H2O => dAMP + diphosphate + H+ | cytosol | - | ECIAI1_1952 | -
RXN0-984 | N1-methyladenine + dioxygen + 2-oxoglutarate => adenine + CO2 + formaldehyde + succinate | cytosol | - | ECIAI1_2296 | -
RXN-15139 | adenine + 2 hydroxyl radical => isoguanine + H2O | cytosol | - | - | -
RXN0-986 | an N1-ethyladenine in DNA + 2-oxoglutarate + dioxygen => acetaldehyde + succinate + CO2 + an adenine in DNA | cytosol | - | ECIAI1_2296 | -
RXN-14063: bifunctional cobinamide kinase and cobinamide phosphate guanylyltransferase | adenosylcobinamide + GTP => adenosyl-cobinamide phosphate + GDP + H+ | cytosol | - | ECIAI1_2074 | -
RXN-14064: 2':3'-cyclic-nucleotide 2'-phosphodiesterase | guanosine 2',3'-cyclic monophosphate + H2O => guanosine 3'-monophosphate + H+ | cytosol | - | ECIAI1_4447 | -
RXN-14073: periplasmic glycerophosphodiester phosphodiesterase | glycerophosphoglycerol + H2O => glycerol + sn-glycerol 3-phosphate + H+ | cytosol | - | (ECIAI1_3593) or (ECIAI1_2317) | -
GLYC3PDEHYDROG-RXN: sn-glycerol-3-phosphate dehydrogenase (anaerobic) | sn-glycerol 3-phosphate + ubiquinone-8 => ubiquinol-8 + glycerone phosphate | cytosol | - | (ECIAI1_2320) or (ECIAI1_3569) or (ECIAI1_2319) or (ECIAI1_2321) | -
RXN0-5258-Yeast: sn-glycerol 3-phosphate:ubiquinone oxidoreductase | ubiquinone-6 + sn-glycerol 3-phosphate => ubiquinol-6 + glycerone phosphate | cytosol | - | (ECIAI1_2321) or (ECIAI1_2320) or (ECIAI1_2319) or (ECIAI1_3569) | -
RXN-14091: 2':3'-cyclic-nucleotide 2'-phosphodiesterase | uridine 2'3'-cyclic monophosphate + H2O => uridine 3'-monophosphate + H+ | cytosol | - | ECIAI1_4447 | -
RXN-14112: 2':3'-cyclic-nucleotide 2'-phosphodiesterase | cytidine 2',3'-cyclic monophosphate + H2O => cytidine-3'-monophosphate + H+ | cytosol | - | ECIAI1_4447 | -
RXN-14113: 2':3'-cyclic-nucleotide 2'-phosphodiesterase | adenosine 2',3'-cyclic monophosphate + H2O => adenosine 3'-monophosphate + H+ | cytosol | - | ECIAI1_4447 | -
RXN-14117: pyruvate kinase I | phosphoenolpyruvate + GDP + H+ => pyruvate + GTP | cytosol | - | (ECIAI1_1927) or (ECIAI1_1728) | -
RXN-14129: cytosine deaminase | H+ + 5-fluorocytosine + H2O => 5-fluorouracil + ammonium | cytosol | - | ECIAI1_0339 | -
RXN-14136: periplasmic glycerophosphodiester phosphodiesterase | glycerophosphoserine + H2O => sn-glycerol 3-phosphate + L-serine + H+ | cytosol | - | (ECIAI1_3593) or (ECIAI1_2317) | -
4.3.1.17-RXN: L-serine deaminase I | L-serine => ammonium + pyruvate | cytosol | - | (ECIAI1_1883) or (ECIAI1_2907) or (ECIAI1_3261) | -
ENTMULTI-RXN: 2,3-dihydroxybenzoate:L-serine ligase | 3 L-serine + 3 2,3-dihydroxybenzoate + 6 ATP => enterobactin + 6 AMP + 6 diphosphate + 3 H+ | cytosol | - | (ECIAI1_0579) or (ECIAI1_0578) or (ECIAI1_0570) | -
RXN-14477: enterobactin/ferric enterobactin esterase | enterobactin + H2O => N-(2,3-dihydroxybenzoyl)-L-serine trimer + H+ | cytosol | - | ECIAI1_0568 | -
RXN-14478: enterobactin/ferric enterobactin esterase | N-(2,3-dihydroxybenzoyl)-L-serine trimer + H2O => N-(2,3-dihydroxybenzoyl)-L-serine dimer + N-(2,3-dihydroxybenzoyl)-L-serine + H+ | cytosol | - | ECIAI1_0568 | -
RXN-14479: enterobactin/ferric enterobactin esterase | N-(2,3-dihydroxybenzoyl)-L-serine dimer + H2O => 2 N-(2,3-dihydroxybenzoyl)-L-serine + H+ | cytosol | - | ECIAI1_0568 | -
RXN-20002 | enterobactin + Fe3+ => iron(III)-enterobactin complex + 6 H+ | cytosol | - | - | -
RXN0-1661: enterobactin hydrolase | enterobactin + 3 H2O => 3 H+ + 3 N-(2,3-dihydroxybenzoyl)-L-serine | cytosol | - | ECIAI1_0568 | -
RXN-19474 | a holo-[EntF L-seryl-carrier protein] + ATP + L-serine => a seryl-[EntF L-seryl-carrier protein] + AMP + diphosphate | cytosol | - | ECIAI1_0579 | -
TRYPSYN-RXN: tryptophan synthase | (1S,2R)-1-C-(indol-3-yl)glycerol 3-phosphate + L-serine => L-tryptophan + H2O + D-glyceraldehyde 3-phosphate | cytosol | - | (ECIAI1_1280) or (ECIAI1_1281) | -
RXN0-313: fructose-6-phosphate aldolase 1 | β-D-fructofuranose 6-phosphate <=> dihydroxyacetone + D-glyceraldehyde 3-phosphate | cytosol | - | (ECIAI1_4155) or (ECIAI1_0864) | -
RXN0-7169 | an [HPr protein]-Nπ-phospho-L-histidine + dihydroxyacetone => an [HPr]-L-histidine + glycerone phosphate | cytosol | - | ECIAI1_1217 | -
2.7.3.9-RXN: PEP-protein phosphotransferase of PTS system (enzyme I) | phosphoenolpyruvate + an [HPr]-L-histidine => pyruvate + an [HPr protein]-Nπ-phospho-L-histidine | cytosol | - | (ECIAI1_4156) or (ECIAI1_2449) or (ECIAI1_2474) or (ECIAI1_2937) | -
RXN-17355: PEP-protein phosphotransferase of PTS system (enzyme I) | an [HPr]-L-histidine + a [PTS enzyme I]-Nπ-phospho-L-histidine => a [PTS enzyme I]-L-histidine + an [HPr protein]-Nπ-phospho-L-histidine | cytosol | - | (ECIAI1_4156) or (ECIAI1_2449) or (ECIAI1_2474) or (ECIAI1_2937) | -
RXN-17354: PEP-protein phosphotransferase of PTS system (enzyme I) | phosphoenolpyruvate + a [PTS enzyme I]-L-histidine => pyruvate + a [PTS enzyme I]-Nπ-phospho-L-histidine | cytosol | - | (ECIAI1_4156) or (ECIAI1_2449) or (ECIAI1_2474) or (ECIAI1_2937) | -
RXN-21080 | phosphoenolpyruvate + an [HPr]-L-histidine => an [HPr protein]-Nπ-phospho-L-histidine + pyruvate | cytosol | - | ECIAI1_1217 | -
TRYPTOPHAN-RXN: tryptophanase/L-cysteine desulfhydrase, PLP-dependent | L-tryptophan + H2O => indole + pyruvate + ammonium | cytosol | - | ECIAI1_3887 | -
RXN-14192: pyruvate kinase I | phosphoenolpyruvate + dADP + H+ => pyruvate + dATP | cytosol | - | (ECIAI1_1927) or (ECIAI1_1728) | -
RXN-14197: cytosine deaminase | 5-methylcytosine + H2O + H+ => thymine + ammonium | cytosol | - | ECIAI1_0339 | -
RXN-12886: monooxygenase of the alternative pyrimidine degradation pathway | thymine + dioxygen + FMNH2 + NADH => (Z)-2-methylureidoacrylate + H2O + FMN + NAD+ + H+ | cytosol | - | ECIAI1_1057 | -
RXN-20708: monooxygenase of the alternative pyrimidine degradation pathway | thymine + FMN-N5-peroxide => (Z)-2-methylureidoacrylate + FMN-N5-oxide | cytosol | - | ECIAI1_1057 | -
RXN-20706 | FMN-N5-oxide + NADH + H+ => FMN + NAD+ + H2O | cytosol | - | - | -
RXN-14207: pyruvate kinase I | phosphoenolpyruvate + dGDP + H+ => pyruvate + dGTP | cytosol | - | (ECIAI1_1927) or (ECIAI1_1728) | -
DGTPTRIPHYDRO-RXN: deoxyguanosine triphosphate triphosphohydrolase | H2O + dGTP => H+ + triphosphate + 2'-deoxyguanosine | cytosol | - | ECIAI1_0159 | -
RXN-14227: bifunctional UDP-sugar hydrolase and 5'-nucleotidase | β-nicotinate D-ribonucleotide + H2O => β-D-ribosylnicotinate + phosphate | cytosol | - | ECIAI1_0483 | -
RXN-14249: threonine 3-dehydrogenase, NAD(P)-binding | L-threonine + NAD+ => aminoacetone + CO2 + NADH | cytosol | - | ECIAI1_3789 | -
RXN-14267: N-acetylmuramoyl-l-alanine amidase II | N-acetyl-α-D-muramoyl-L-alanine(1-) + H2O => L-alanine + N-acetyl-D-muramate | cytosol | - | (ECIAI1_2492) or (ECIAI1_0907) or (ECIAI1_0107) or (ECIAI1_2925) or (ECIAI1_4402) | -
RXN-14270: 5-amino-4-imidazolecarboxamide phosphoribosyltransferase | 5-amino-4-imidazolecarboxyamide + 5-phospho-α-D-ribose 1-diphosphate => 5-amino-1-(5-phospho-D-ribosyl)imidazole-4-carboxamide + diphosphate | cytosol | - | ECIAI1_0472 | -
RXN-14283: putative alpha-glucosidase | maltoheptaose + H2O => D-glucopyranose + maltohexaose | cytosol | - | (ECIAI1_0403 and ECIAI1_1931) or (ECIAI1_3830) or (ECIAI1_4078) | -
RXN-14282: putative alpha-glucosidase | maltohexaose + H2O => maltopentaose + D-glucopyranose | cytosol | - | (ECIAI1_0403 and ECIAI1_1931) or (ECIAI1_3830) or (ECIAI1_4078) | -
RXN-14396: rxn02265 | preuroporphyrinogen => uroporphyrinogen-I + H2O | cytosol | - | - | -
RXN-10642: uroporphyrinogen decarboxylase | uroporphyrinogen-I + 4 H+ => coproporphyrinogen I + 4 CO2 | cytosol | - | ECIAI1_4212 | -
RXN-14455 | Cu+ [cytosol] + ATP [cytosol] + H2O [cytosol] => Cu+ [extracellular] + ADP [cytosol] + phosphate [cytosol] + H+ [cytosol] | several | - | ECIAI1_0487 | -
RXN-14727: putative synthetase/amidase | propionamide + H2O => propanoate + ammonium | cytosol | - | (ECIAI1_0609) or (ECIAI1_4419) | -
RXN-14728: putative synthetase/amidase | acetamide + H2O => acetate + ammonium | cytosol | - | (ECIAI1_0609) or (ECIAI1_4419) | -
RXN-14806 | D-Arabinose <=> aldehydo-D-arabinose | cytosol | - | - | -
RXN-14850 | D-altropyranose <=> aldehydo-D-altrose | cytosol | - | - | -
RXN-14904 | α-D-ribofuranose <=> β-D-ribofuranose | cytosol | - | - | -
RXN0-5305: ribose pyranase | β-D-ribofuranose <=> aldehydo-D-ribose | cytosol | - | - | -
RXN-14936: crotonobetainyl CoA:carnitine CoA transferase | crotonobetainyl-CoA + L-carnitine <=> crotono-betaine + (R)-carnitinyl-CoA | cytosol | - | ECIAI1_0040 | -
RXN-14969: L-fucose isomerase | D-altropyranose <=> keto-D-psicose | cytosol | - | ECIAI1_2912 | -
RXN-14992: RXN0-1241 | S-adenosyl-L-methionine + a [release factor]-L-glutamine => a [release factor]-N5-methyl-L-glutamine + S-adenosyl-L-homocysteine + H+ | cytosol | - | (ECIAI1_2407) or (ECIAI1_1233) | -
RXN-15041: D-tyr-tRNA(Tyr) deacylase | a D-aminoacyl-[tRNA] + H2O => a D-amino acid + an uncharged tRNA + H+ | cytosol | - | ECIAI1_4087 | -
RXN-15149 | 1-aminocyclopropane-1-carboxylate <=> (2Z)-2-aminobut-2-enoate + H+ | cytosol | - | ECIAI1_2004 | -
RXN-15313: N-acetylneuraminate lyase | N-acetyl-β-neuraminate => N-acetyl-β-D-mannosamine + pyruvate | cytosol | - | ECIAI1_3367 | -
R381-RXN: N-acetyl-β-D-glucosamine 2-epimerase | N-acetyl-β-D-mannosamine <=> N-acetyl-β-D-glucosamine | cytosol | - | ECIAI1_4080 | -
RXN-15341: alkanesulfonate monooxygenase, FMNH(2)-dependent | 3-(N-morpholino)propanesulfonate + FMNH2 + dioxygen => 3-(N-morpholino)propanal + sulfite + H2O + FMN + 2 H+ | cytosol | - | ECIAI1_0976 | -
RXN-16000: L-allo-threonine dehydrogenase | L-allo-threonine + NADP+ => L-2-amino-3-oxobutanoate + NADPH + H+ | cytosol | - | ECIAI1_1558 | -
RXN-16001 | L-allo-threonine + NADP+ => aminoacetone + CO2 + NADPH | cytosol | - | ECIAI1_1558 | -
RXN-16759: holo-[acyl-carrier-protein] synthase 1 | an apo-[LYS2 L-2-aminoadipyl-carrier-protein] + coenzyme A => adenosine 3',5'-bisphosphate + a holo-[LYS2 L-2-aminoadipyl-carrier-protein] + H+ | cytosol | - | (ECIAI1_2674) or (ECIAI1_3622) | -
RXN-16765 | NADPH => 1,2-dihydro-β-NADP | cytosol | - | - | -
RXN-16788: putative phosphatase with phosphoglycerate mutase domain | H2O + α-ribazole 5'-phosphate => α-ribazole + phosphate | cytosol | - | ECIAI1_0622 | -
RXN-16938: N-acetylmuramoyl-l-alanine amidase II | H2O + a peptidoglycan dimer with pentapeptide stems (meso-diaminopimelate containing) => a peptidoglycan dimer with pentapeptide stem (meso-diaminopimelate containing) + L-alanyl-γ-D-glutamyl-meso-2,6-diaminopimeloyl-D-alanyl-D-alanine | cytosol | - | (ECIAI1_2925) or (ECIAI1_4402) or (ECIAI1_2492) or (ECIAI1_0907) or (ECIAI1_0107) | -